D-Arginine and D-ornithine metabolism in an organism or community that the file does not name
Subsystem of S10_minglc_871_04-11-2021 (andreas-wagner-uzh/community-assembly-2022), a genome-scale metabolic model of an organism or community that the file does not name. It holds 5 reactions.
The model file names no subsystems; reactions are grouped by the subsystem or pathway that their identifiers have in BiGG, VMH, KEGG or MetaCyc, so a group may be only a fragment of its pathway.

- H2O + D-Arginine => urea + D-Ornithine in the cytosol. D-Arginine amidinohydrolase, no gene assigned.
- H2O + O2 + D-Ornithine => NH3 + H2O2 + 2-Oxo-5-aminovalerate in the cytosol. D-Ornithine:oxygen oxidoreductase (deaminating), no gene assigned.
- D-Ornithine <=> 2,4-Diaminopentanoate in the cytosol. D-Ornithine 4,5-aminomutase, no gene assigned.
- H2O + NAD + 2,4-Diaminopentanoate <=> NADH + NH3 + H+ + 2-Amino-4-oxopentanoate in the cytosol. D-threo-2,4-diaminopentanoate:NAD+ oxidoreductase (deaminating), no gene assigned.
- Ornithine <=> D-Ornithine in the cytosol. L-Ornithine racemase, no gene assigned.